athaliana (AuReMe/aureme_docker): Glutathione metabolism
Organism: an organism or community that the file does not name
16 reactions and 57 genes.

1. isocitrate dehydrogenase [NADP+], putative mitochondrial (R00267_m), EC 1.1.1.42
   Isocitrate + NADP+ <=> 2-Oxoglutarate_m + CO2_m + NADPH + H+_m  (mitochondrion)
   Genes: Q9SLK0_AT1G54340 or Q0WT09_AT1G54340 or Q9SRZ6_AT1G65930 or Q56ZW5_AT1G65930 or Q8LPJ5_AT5G14590

2. glucose-6-phosphate 1-dehydrogenase, putative / G6PD, putative (R02736_c), EC 1.1.1.49
   beta-D-Glucose 6-phosphate + NADP+ => D-Glucono-1,5-lactone 6-phosphate + NADPH + H+_c  (cytosol)
   Genes: Q93ZW0_AT1G09420 or F4I0Y8_AT1G09420 or Q0WPI4_AT1G09420 or Q8L743_AT1G24280 or Q9LK23_AT3G27300 or Q5E919_AT3G27300 or Q9FY99_AT5G13110 or Q43727_AT5G35790 or Q56WK7_AT5G35790 or Q9FJI5_AT5G40760 or Q0WSL0_AT5G40760

3. glutathione reductase, putative (R00115_c), EC 1.8.1.7
   NADP+ + 2 Glutathione <=> Oxidized glutathione + NADPH + H+_c  (cytosol)
   Genes: Q5FV38_AT3G54660 or P42770_AT3G54660 or Q940F6_AT3G54660

4. glucose-6-phosphate 1-dehydrogenase, putative / G6PD, putative (R02736_p), EC 1.1.1.49
   beta-D-Glucose 6-phosphate + NADP+ => D-Glucono-1,5-lactone 6-phosphate + NADPH + H+_p  (plastid)
   Genes: Q93ZW0_AT1G09420 or F4I0Y8_AT1G09420 or Q0WPI4_AT1G09420 or Q8L743_AT1G24280 or Q9LK23_AT3G27300 or Q5E919_AT3G27300 or Q9FY99_AT5G13110 or Q43727_AT5G35790 or Q56WK7_AT5G35790 or Q9FJI5_AT5G40760 or Q0WSL0_AT5G40760

5. SPDS1 (SPERMIDINE SYNTHASE 1) (R08359_c), EC 2.5.1.16
   S-Adenosylmethioninamine + Cadaverine => 5'-Methylthioadenosine + Aminopropylcadaverine  (cytosol)
   Genes: Q9ZUB3_AT1G23820 or F4I7M5_AT1G23820 or O48661_AT1G70310 or Q5PNT7_AT1G70310

6. R1/RNR1 (RIBONUCLEOTIDE REDUCTASE 1); ribonucleoside-diphosphate reductase (R08363_c), EC 1.17.4.1
   Ribonucleoside diphosphate + Tryparedoxin => 2'-Deoxyribonucleoside diphosphate + Tryparedoxin disulfide + H2O_c  (cytosol)
   Genes: Q9SJ20_AT2G21790 or Q9FPG5_AT2G21790 or Q9LSD0_AT3G27060 or P0DKH2_AT3G27060

7. 5-oxoprolinase -related protein (R00251_c), EC 3.5.2.9
   ATP_c + 5-Oxoproline + 2 H2O_c => ADP_c + Orthophosphate_c + L-Glutamate_c  (cytosol)
   Genes: Q9FIZ7_AT5G37830

8. glutamate-cysteine ligase / gamma-glutamylcysteine synthetase (GSH1) (R00894_c), EC 6.3.2.2
   ATP_c + L-Glutamate_c + L-Cysteine => ADP_c + Orthophosphate_c + gamma-L-Glutamyl-L-cysteine  (cytosol)

9. glutathione synthetase (GSH2) (R00497_c), EC 6.3.2.3
   ATP_c + gamma-L-Glutamyl-L-cysteine + Glycine_c => ADP_c + Orthophosphate_c + Glutathione  (cytosol)
   Genes: P46416_AT5G27380 or Q0WUG4_AT5G27380

10. gamma-glutamyltranspeptidase family protein (R00494_c), EC 2.3.2.2
   Glutathione + H2O_c => Cys-Gly + L-Glutamate_c  (cytosol)
   Genes: Q8VYW6_AT4G39640 or Q39078_AT4G39640

11. peptidase M1 family protein (R00899_c), EC 3.4.11.1, 3.4.11.23, 3.4.13.3
   Cys-Gly + H2O_c => L-Cysteine + Glycine_c  (cytosol)
   Genes: P30184_AT2G24200 or F4INR3_AT2G24200 or Q56WM8_AT2G24200 or Q8RX72_AT4G30910 or C0Z3D6_AT4G30910 or Q944P7_AT4G30920 or Q0WLI4_AT4G30920

12. gamma-glutamyltranspeptidase family protein (R01262_c), EC 2.3.2.2
   Glutathione + L-Amino acid => Cys-Gly + (5-L-Glutamyl)-L-amino acid  (cytosol)
   Genes: Q8VYW6_AT4G39640 or Q39078_AT4G39640

13. glutathione S-transferase, putative (R03522_c), EC 2.5.1.18, 5.2.1.-
   RX + Glutathione => HX + R-S-Glutathione  (cytosol)
   Genes: Q9SRY5_AT1G02920 or Q9SRY6_AT1G02940 or Q84TK0_AT1G02950 or B3H520_AT1G02950 or Q94BY2_AT1G65820 or F4IBL0_AT1G65820 or F4IBK9_AT1G65820 or Q9SHX5_AT1G65820 or Q9SLM6_AT2G02930 or Q9ZW26_AT2G29440 or Q9ZW27_AT2G29460 or Q9ZW29_AT2G29480 or Q9ZW30_AT2G29490 or O80852_AT2G30860 or Q96266_AT2G47730 or Q94BT5_AT2G47730 or Q96324_AT3G03190 or Q9LZG7_AT3G43800

14. gamma-glutamyltranspeptidase family protein (R03916_c), EC 2.3.2.2
   R-S-Glutathione + H2O_c => R-S-Alanylglycine + L-Glutamate_c  (cytosol)
   Genes: Q8VYW6_AT4G39640 or Q39078_AT4G39640

15. peptidase M1 family protein (R04951_c), EC 3.4.11.1, 3.4.11.23, 3.4.13.3
   R-S-Alanylglycine => R-S-Alanine + Glycine_c  (cytosol)
   Genes: P30184_AT2G24200 or F4INR3_AT2G24200 or Q56WM8_AT2G24200 or Q8RX72_AT4G30910 or C0Z3D6_AT4G30910 or Q944P7_AT4G30920 or Q0WLI4_AT4G30920

16. R1/RNR1 (RIBONUCLEOTIDE REDUCTASE 1); ribonucleoside-diphosphate reductase (R08364_c), EC 1.17.4.1
   Ribonucleoside diphosphate + Trypanothione => 2'-Deoxyribonucleoside diphosphate + Trypanothione disulfide + H2O_c  (cytosol)
   Genes: Q9SJ20_AT2G21790 or Q9FPG5_AT2G21790 or Q9LSD0_AT3G27060 or P0DKH2_AT3G27060

Genes: Q5FV38_AT3G54660, P42770_AT3G54660, Q940F6_AT3G54660, Q9FIZ7_AT5G37830, Q9SLK0_AT1G54340, Q0WT09_AT1G54340, Q9SRZ6_AT1G65930, Q56ZW5_AT1G65930, Q8LPJ5_AT5G14590, Q8VYW6_AT4G39640, Q39078_AT4G39640, P46416_AT5G27380, Q0WUG4_AT5G27380, P30184_AT2G24200, F4INR3_AT2G24200, Q56WM8_AT2G24200, Q8RX72_AT4G30910, C0Z3D6_AT4G30910, Q944P7_AT4G30920, Q0WLI4_AT4G30920, Q93ZW0_AT1G09420, F4I0Y8_AT1G09420, Q0WPI4_AT1G09420, Q8L743_AT1G24280, Q9LK23_AT3G27300, Q5E919_AT3G27300, Q9FY99_AT5G13110, Q43727_AT5G35790, Q56WK7_AT5G35790, Q9FJI5_AT5G40760, Q0WSL0_AT5G40760, Q9SRY5_AT1G02920, Q9SRY6_AT1G02940, Q84TK0_AT1G02950, B3H520_AT1G02950, Q94BY2_AT1G65820, F4IBL0_AT1G65820, F4IBK9_AT1G65820, Q9SHX5_AT1G65820, Q9SLM6_AT2G02930, Q9ZW26_AT2G29440, Q9ZW27_AT2G29460, Q9ZW29_AT2G29480, Q9ZW30_AT2G29490, O80852_AT2G30860, Q96266_AT2G47730, Q94BT5_AT2G47730, Q96324_AT3G03190, Q9LZG7_AT3G43800, Q9ZUB3_AT1G23820, F4I7M5_AT1G23820, O48661_AT1G70310, Q5PNT7_AT1G70310, Q9SJ20_AT2G21790, Q9FPG5_AT2G21790, Q9LSD0_AT3G27060, P0DKH2_AT3G27060